The Consensus Genome-Scale Metabolic Model of Yeast (hongzhonglu/digital_cell_course): Transport [c, erm]
Organism: Saccharomyces cerevisiae S288C
72 reactions and 3 genes.

1. laurate transport, cytoplasm-ER membrane
   laurate [cytoplasm] <=> laurate [endoplasmic reticulum membrane]
   MetaNetX MNXR135773

2. myristate transport, cytoplasm-ER membrane
   myristate [cytoplasm] <=> myristate [endoplasmic reticulum membrane]
   MetaNetX MNXR128297

3. palmitate transport, cytoplasm-ER membrane
   palmitate [cytoplasm] <=> palmitate [endoplasmic reticulum membrane]
   MetaNetX MNXR99101

4. palmitoleate transport, cytoplasm-ER membrane
   palmitoleate [cytoplasm] <=> palmitoleate [endoplasmic reticulum membrane]

5. stearate transport, cytoplasm-ER membrane
   stearate [cytoplasm] <=> stearate [endoplasmic reticulum membrane]
   MetaNetX MNXR99109

6. oleate transport, cytoplasm-ER membrane
   oleate [cytoplasm] <=> oleate [endoplasmic reticulum membrane]
   MetaNetX MNXR99110

7. malonyl-CoA transport, cytoplasm-ER membrane
   malonyl-CoA [cytoplasm] <=> malonyl-CoA [endoplasmic reticulum membrane]

8. lauroyl-CoA transport, cytoplasm-ER membrane
   lauroyl-CoA [cytoplasm] <=> lauroyl-CoA [endoplasmic reticulum membrane]

9. myristoyl-CoA transport, cytoplasm-ER membrane
   myristoyl-CoA [cytoplasm] <=> myristoyl-CoA [endoplasmic reticulum membrane]

10. palmitoyl-CoA transport, cytoplasm-ER membrane
   palmitoyl-CoA [cytoplasm] <=> palmitoyl-CoA [endoplasmic reticulum membrane]
   MetaNetX MNXR103046

11. palmitoleoyl-CoA transport, cytoplasm-ER membrane
   palmitoleoyl-CoA(4-) [cytoplasm] <=> palmitoleoyl-CoA(4-) [endoplasmic reticulum membrane]

12. stearoyl-CoA transport, cytoplasm-ER membrane
   stearoyl-CoA [cytoplasm] <=> stearoyl-CoA [endoplasmic reticulum membrane]
   MetaNetX MNXR104598

13. oleoyl-CoA transport, cytoplasm-ER membrane
   oleoyl-CoA [cytoplasm] <=> oleoyl-CoA [endoplasmic reticulum membrane]
   MetaNetX MNXR128426

14. icosanoyl-CoA transport, cytoplasm-ER membrane
   icosanoyl-CoA [cytoplasm] <=> icosanoyl-CoA [endoplasmic reticulum membrane]

15. docosanoyl-CoA transport, cytoplasm-ER membrane
   docosanoyl-CoA [cytoplasm] <=> docosanoyl-CoA [endoplasmic reticulum membrane]

16. tetracosanoyl-CoA transport, cytoplasm-ER membrane
   tetracosanoyl-CoA [cytoplasm] <=> tetracosanoyl-CoA [endoplasmic reticulum membrane]
   MetaNetX MNXR137463

17. hexacosanoyl-CoA transport, cytoplasm-ER membrane
   hexacosanoyl-CoA [cytoplasm] <=> hexacosanoyl-CoA [endoplasmic reticulum membrane]
   MetaNetX MNXR124347

18. H+ transport, cytoplasm-ER membrane
   H+ [cytoplasm] <=> H+ [endoplasmic reticulum membrane]
   MetaNetX MNXR100765

19. H2O transport, cytoplasm-ER membrane
   H2O [cytoplasm] <=> H2O [endoplasmic reticulum membrane]
   Genes: AQY2 [YLL052C] or AQY1 [YPR192W]
   MetaNetX MNXR98641

20. CO2 transport, cytoplasm-ER membrane
   CO2 [cytoplasm] <=> CO2 [endoplasmic reticulum membrane]
   MetaNetX MNXR96810

21. coenzyme A transport, cytoplasm-ER membrane
   CoA [cytoplasm] <=> CoA [endoplasmic reticulum membrane]
   MetaNetX MNXR96815

22. NADPH transport, cytoplasm-ER membrane
   NADPH [cytoplasm] <=> NADPH [endoplasmic reticulum membrane]
   MetaNetX MNXR101894

23. NADP(+) transport, cytoplasm-ER membrane
   NADP(+) [cytoplasm] <=> NADP(+) [endoplasmic reticulum membrane]
   MetaNetX MNXR101896

24. O2 transport, cytoplasm-ER membrane
   oxygen [cytoplasm] <=> oxygen [endoplasmic reticulum membrane]
   MetaNetX MNXR102090

25. NADH transport, cytoplasm-ER membrane
   NADH [cytoplasm] <=> NADH [endoplasmic reticulum membrane]
   MetaNetX MNXR101881

26. NAD transport, cytoplasm-ER membrane
   NAD [cytoplasm] <=> NAD [endoplasmic reticulum membrane]
   MetaNetX MNXR101900

27. glycerol 3-phosphate transport, cytoplasm-ER membrane
   glycerol 3-phosphate [cytoplasm] <=> glycerol 3-phosphate [endoplasmic reticulum membrane]
   MetaNetX MNXR100308

28. dihydroxyacetone phosphate transport, cytoplasm-ER membrane
   dihydroxyacetone phosphate [cytoplasm] <=> dihydroxyacetone phosphate [endoplasmic reticulum membrane]
   MetaNetX MNXR97366

29. diphosphate transport, cytoplasm-ER membrane
   diphosphate [cytoplasm] <=> diphosphate [endoplasmic reticulum membrane]
   MetaNetX MNXR103112

30. phosphate transport, cytoplasm-ER membrane
   phosphate [cytoplasm] <=> phosphate [endoplasmic reticulum membrane]
   MetaNetX MNXR102871

31. CTP transport, cytoplasm-ER membrane
   CTP [cytoplasm] <=> CTP [endoplasmic reticulum membrane]
   MetaNetX MNXR96946

32. CDP transport, cytoplasm-ER membrane
   CDP [cytoplasm] <=> CDP [endoplasmic reticulum membrane]
   MetaNetX MNXR96562

33. CMP transport, cytoplasm-ER membrane
   CMP [cytoplasm] <=> CMP [endoplasmic reticulum membrane]
   MetaNetX MNXR96806

34. CDP-ethanolamine transport, cytoplasm-ER membrane
   CDP-ethanolamine [cytoplasm] <=> CDP-ethanolamine [endoplasmic reticulum membrane]

35. CDP-choline transport, cytoplasm-ER membrane
   CDP-choline [cytoplasm] <=> CDP-choline [endoplasmic reticulum membrane]
   MetaNetX MNXR105436

36. ATP transport, cytoplasm-ER membrane
   ATP [cytoplasm] <=> ATP [endoplasmic reticulum membrane]
   MetaNetX MNXR96140

37. AMP transport, cytoplasm-ER membrane
   AMP [cytoplasm] <=> AMP [endoplasmic reticulum membrane]
   MetaNetX MNXR95830

38. L-serine transport, cytoplasm-ER membrane
   L-serine [cytoplasm] <=> L-serine [endoplasmic reticulum membrane]
   Genes: GAP1 [YKR039W]
   MetaNetX MNXR104354

39. myo-inositol transport, cytoplasm-ER membrane
   myo-inositol [cytoplasm] <=> myo-inositol [endoplasmic reticulum membrane]
   MetaNetX MNXR100848

40. S-adenosyl-L-methionine transport, cytoplasm-ER membrane
   S-adenosyl-L-methionine [cytoplasm] <=> S-adenosyl-L-methionine [endoplasmic reticulum membrane]
   MetaNetX MNXR95809

41. S-adenosyl-L-homocysteine transport, cytoplasm-ER membrane
   S-adenosyl-L-homocysteine [cytoplasm] <=> S-adenosyl-L-homocysteine [endoplasmic reticulum membrane]
   MetaNetX MNXR95626

42. episterol transport, cytoplasm-ER membrane
   episterol [cytoplasm] <=> episterol [endoplasmic reticulum membrane]
   MetaNetX MNXR97944

43. fecosterol transport, cytoplasm-ER membrane
   fecosterol [cytoplasm] <=> fecosterol [endoplasmic reticulum membrane]
   MetaNetX MNXR99529

44. lanosterol transport, cytoplasm-ER membrane
   lanosterol [cytoplasm] <=> lanosterol [endoplasmic reticulum membrane]
   MetaNetX MNXR101014

45. ergosterol transport, cytoplasm-ER membrane
   ergosterol [cytoplasm] <=> ergosterol [endoplasmic reticulum membrane]
   MetaNetX MNXR97950

46. zymosterol transport, cytoplasm-ER membrane
   zymosterol [cytoplasm] <=> zymosterol [endoplasmic reticulum membrane]
   MetaNetX MNXR105285

47. diglyceride (1-16:0, 2-16:1) transport, cytoplasm-ER membrane
   diglyceride (1-16:0, 2-16:1) [cytoplasm] <=> diglyceride (1-16:0, 2-16:1) [endoplasmic reticulum membrane]

48. diglyceride (1-16:1, 2-16:1) transport, cytoplasm-ER membrane
   diglyceride (1-16:1, 2-16:1) [cytoplasm] <=> diglyceride (1-16:1, 2-16:1) [endoplasmic reticulum membrane]

49. diglyceride (1-18:0, 2-16:1) transport, cytoplasm-ER membrane
   diglyceride (1-18:0, 2-16:1) [cytoplasm] <=> diglyceride (1-18:0, 2-16:1) [endoplasmic reticulum membrane]

50. diglyceride (1-18:1, 2-16:1) transport, cytoplasm-ER membrane
   diglyceride (1-18:1, 2-16:1) [cytoplasm] <=> diglyceride (1-18:1, 2-16:1) [endoplasmic reticulum membrane]

51. diglyceride (1-16:0, 2-18:1) transport, cytoplasm-ER membrane
   diglyceride (1-16:0, 2-18:1) [cytoplasm] <=> diglyceride (1-16:0, 2-18:1) [endoplasmic reticulum membrane]

52. diglyceride (1-16:1, 2-18:1) transport, cytoplasm-ER membrane
   diglyceride (1-16:1, 2-18:1) [cytoplasm] <=> diglyceride (1-16:1, 2-18:1) [endoplasmic reticulum membrane]

53. diglyceride (1-18:0, 2-18:1) transport, cytoplasm-ER membrane
   diglyceride (1-18:0, 2-18:1) [cytoplasm] <=> diglyceride (1-18:0, 2-18:1) [endoplasmic reticulum membrane]

54. diglyceride (1-18:1, 2-18:1) transport, cytoplasm-ER membrane
   diglyceride (1-18:1, 2-18:1) [cytoplasm] <=> diglyceride (1-18:1, 2-18:1) [endoplasmic reticulum membrane]

55. 1-phosphatidyl-1D-myo-inositol (1-16:0, 2-16:1) transport, cytoplasm-ER membrane
   1-phosphatidyl-1D-myo-inositol (1-16:0, 2-16:1) [cytoplasm] <=> 1-phosphatidyl-1D-myo-inositol (1-16:0, 2-16:1) [endoplasmic reticulum membrane]

56. 1-phosphatidyl-1D-myo-inositol (1-16:1, 2-16:1) transport, cytoplasm-ER membrane
   1-phosphatidyl-1D-myo-inositol (1-16:1, 2-16:1) [cytoplasm] <=> 1-phosphatidyl-1D-myo-inositol (1-16:1, 2-16:1) [endoplasmic reticulum membrane]

57. 1-phosphatidyl-1D-myo-inositol (1-18:0, 2-16:1) transport, cytoplasm-ER membrane
   1-phosphatidyl-1D-myo-inositol (1-18:0, 2-16:1) [cytoplasm] <=> 1-phosphatidyl-1D-myo-inositol (1-18:0, 2-16:1) [endoplasmic reticulum membrane]

58. 1-phosphatidyl-1D-myo-inositol (1-18:1, 2-16:1) transport, cytoplasm-ER membrane
   1-phosphatidyl-1D-myo-inositol (1-18:1, 2-16:1) [cytoplasm] <=> 1-phosphatidyl-1D-myo-inositol (1-18:1, 2-16:1) [endoplasmic reticulum membrane]

59. 1-phosphatidyl-1D-myo-inositol (1-16:0, 2-18:1) transport, cytoplasm-ER membrane
   1-phosphatidyl-1D-myo-inositol (1-16:0, 2-18:1) [cytoplasm] <=> 1-phosphatidyl-1D-myo-inositol (1-16:0, 2-18:1) [endoplasmic reticulum membrane]

60. 1-phosphatidyl-1D-myo-inositol (1-16:1, 2-18:1) transport, cytoplasm-ER membrane
   1-phosphatidyl-1D-myo-inositol (1-16:1, 2-18:1) [cytoplasm] <=> 1-phosphatidyl-1D-myo-inositol (1-16:1, 2-18:1) [endoplasmic reticulum membrane]

61. 1-phosphatidyl-1D-myo-inositol (1-18:0, 2-18:1) transport, cytoplasm-ER membrane
   1-phosphatidyl-1D-myo-inositol (1-18:0, 2-18:1) [cytoplasm] <=> 1-phosphatidyl-1D-myo-inositol (1-18:0, 2-18:1) [endoplasmic reticulum membrane]

62. 1-phosphatidyl-1D-myo-inositol (1-18:1, 2-18:1) transport, cytoplasm-ER membrane
   1-phosphatidyl-1D-myo-inositol (1-18:1, 2-18:1) [cytoplasm] <=> 1-phosphatidyl-1D-myo-inositol (1-18:1, 2-18:1) [endoplasmic reticulum membrane]

63. sn-glycero-3-phosphocholine transport, ER membrane-cytoplasm
   sn-glycero-3-phosphocholine [endoplasmic reticulum membrane] <=> sn-glycero-3-phosphocholine [cytoplasm]
   MetaNetX MNXR99874

64. ergosterol ester transport, ER membrane-cytoplasm
   ergosterol ester backbone [endoplasmic reticulum membrane] <=> ergosterol ester backbone [cytoplasm]
   Note: pseudo-reaction part of the SLIMEr formalism (PR #112); units in mg/gDWh

65. phosphatidyl-L-serine transport, ER membrane-cytoplasm
   phosphatidyl-L-serine backbone [endoplasmic reticulum membrane] <=> phosphatidyl-L-serine backbone [cytoplasm]
   MetaNetX MNXR103315
   Note: pseudo-reaction part of the SLIMEr formalism (PR #112); units in mg/gDWh

66. phosphatidylcholine transport, ER membrane-cytoplasm
   phosphatidylcholine backbone [endoplasmic reticulum membrane] <=> phosphatidylcholine backbone [cytoplasm]
   MetaNetX MNXR102406
   Note: pseudo-reaction part of the SLIMEr formalism (PR #112); units in mg/gDWh

67. phosphatidylethanolamine transport, ER membrane-cytoplasm
   phosphatidylethanolamine backbone [endoplasmic reticulum membrane] <=> phosphatidylethanolamine backbone [cytoplasm]
   MetaNetX MNXR102505
   Note: pseudo-reaction part of the SLIMEr formalism (PR #112); units in mg/gDWh

68. triglyceride transport, ER membrane-cytoplasm
   triglyceride backbone [endoplasmic reticulum membrane] <=> triglyceride backbone [cytoplasm]
   MetaNetX MNXR104713
   Note: pseudo-reaction part of the SLIMEr formalism (PR #112); units in mg/gDWh

69. phosphatidate transport
   phosphatidate backbone [endoplasmic reticulum membrane] => phosphatidate backbone [cytoplasm]
   Note: pseudo-reaction part of the SLIMEr formalism (PR #112); units in mg/gDWh

70. diglyceride transport
   diglyceride backbone [endoplasmic reticulum membrane] => diglyceride backbone [cytoplasm]
   Note: pseudo-reaction part of the SLIMEr formalism (PR #112); units in mg/gDWh

71. sn-2-acyl-1-lysophosphatidylinositol transport
   sn-2-acyl-1-lysophosphatidylinositol backbone [endoplasmic reticulum membrane] => sn-2-acyl-1-lysophosphatidylinositol backbone [cytoplasm]
   Note: pseudo-reaction part of the SLIMEr formalism (PR #112); units in mg/gDWh

72. ATP transport, EC 2.7.4.6
   ATP [cytoplasm] + ADP [endoplasmic reticulum membrane] <=> ADP [cytoplasm] + ATP [endoplasmic reticulum membrane]
   MetaNetX MNXR96123
   Note: added after Gapfilling (PR #185); rhea:34999; unknown transporter

Genes: AQY2, AQY1, GAP1